One subsystem of GCA_000165735.1 (dienerlab/2026_strain_course), a genome-scale metabolic model of an organism or community that the file does not name: 12 reactions and 3 genes.

- H2O + NAD + alpha-Tolualdehyde <-> H+ + NADH + PACT in the cytosol. Phenylacetaldehyde:NAD+ oxidoreductase (EC 1.2.1.39), encoded by GL538212_1_34.
- 2-Oxoglutarate + L-Aspartate <-> Oxaloacetate + L-Glutamate in the cytosol. L-Aspartate:2-oxoglutarate aminotransferase (EC 2.6.1.1, 2.6.1.57, 2.6.1.27), encoded by GL538184_1_100 or GL538194_1_13.
- 2-Oxoglutarate + L-Tryptophan <-> L-Glutamate + Indolepyruvate in the cytosol. L-Tryptophan:2-oxoglutarate aminotransferase (EC 2.6.1.1, 2.6.1.57, 2.6.1.27), encoded by GL538184_1_100 or GL538194_1_13.
- 2-Oxoglutarate + L-Phenylalanine <-> L-Glutamate + Phenylpyruvate in the cytosol. L-Phenylalanine:2-oxoglutarate aminotransferase (EC 2.6.1.1, 2.6.1.57, 2.6.1.27), encoded by GL538184_1_100 or GL538194_1_13.
- 2-Oxoglutarate + L-Tyrosine <-> L-Glutamate + p-hydroxyphenylpyruvate in the cytosol. L-Tyrosine:2-oxoglutarate aminotransferase (EC 2.6.1.1, 2.6.1.57, 2.6.1.27), encoded by GL538184_1_100 or GL538194_1_13.
- 2-Oxoglutarate + L-Cysteine <-> L-Glutamate + Mercaptopyruvate in the cytosol. L-Cysteine:2-oxoglutarate aminotransferase (EC 2.6.1.1, 2.6.1.57, 2.6.1.27), encoded by GL538184_1_100 or GL538194_1_13.
- 2-Oxoglutarate + L-Cysteate <-> L-Glutamate + 3-Sulfopyruvate in the cytosol. L-Cysteate:2-oxoglutarate aminotransferase (EC 2.6.1.1, 2.6.1.57, 2.6.1.27), encoded by GL538184_1_100 or GL538194_1_13.
- 2-Oxoglutarate + 3-Sulfinoalanine <-> L-Glutamate + 3-Sulfinopyruvate in the cytosol. 3-Sulfino-L-alanine:2-oxoglutarate aminotransferase (EC 2.6.1.1, 2.6.1.57, 2.6.1.27), encoded by GL538184_1_100 or GL538194_1_13.
- 2-Oxoglutarate + 5-Hydroxy-L-tryptophan <-> L-Glutamate + 5-Hydroxyindolepyruvate in the cytosol. 5-Hydroxy-L-tryptophan:2-oxoglutarate aminotransferase (EC 2.6.1.1, 2.6.1.57, 2.6.1.27), encoded by GL538184_1_100 or GL538194_1_13.
- L-Glutamate + 4-methylthio 2-oxobutyrate <-> L-Methionine + 2-Oxoglutarate in the cytosol. 2-keto-4-methylthiobutyrate transamination (EC 2.6.1.1, 2.6.1.57, 2.6.1.27), encoded by GL538184_1_100 or GL538194_1_13.
- 2-Oxoglutarate + (2S,4R)-2-amino-4-hydroxypentanedioate <-> L-Glutamate + (2R)-2-hydroxy-4-oxopentanedioate in the cytosol. L-erythro-4-Hydroxyglutamate:2-oxoglutarate aminotransferase (EC 2.6.1.1, 2.6.1.57, 2.6.1.27), encoded by GL538184_1_100 or GL538194_1_13.
- Oxaloacetate + Pretyrosine <-> L-Aspartate + Prephenate in the cytosol. L-arogenate:2-oxoglutarate aminotransferase (EC 2.6.1.1, 2.6.1.57, 2.6.1.27), encoded by GL538184_1_100 or GL538194_1_13.

Genes: GL538184_1_100, GL538194_1_13, GL538212_1_34

Subsystem: L-phenylalanine degradation II (anaerobic)